One subsystem of AGORA2 Streptococcus constellatus subsp constellatus SK53, a genome-scale metabolic model of Streptococcus constellatus subsp constellatus SK53, version 2.01: 3 reactions and 1 gene.

reaction | equation | compartment | EC | gene rule | PMID
Myo-Inositol 1-Phosphatase | H2O + 1D-myo-inositol 1-phosphate(2-) → myo-inositol + phosphate | cytosol | 3.1.3.25 | g.24158.CDS.1471 | -
Myo-Inositol 3-Phosphatase | H2O + 1D-myo-inositol 3-phosphate(2-) → myo-inositol + phosphate | cytosol | 3.1.3.25 | g.24158.CDS.1471 | -
Myo-Inositol 4-Phosphatase | H2O + 1D-myo-inositol 4-phosphate(2-) → myo-inositol + phosphate | cytosol | 3.1.3.25 | g.24158.CDS.1471 | -

Subsystem: Inositol phosphate metabolism